KBase model GCF_000016565.1: Ascorbate and aldarate metabolism
Organism: Ectopseudomonas mendocina ymp
4 reactions and 4 genes.
The model file names no subsystems; reactions are grouped by the subsystem or pathway that their identifiers have in BiGG, VMH, KEGG or MetaCyc, so a group may be only a fragment of its pathway.

1. galactarate hydro-lyase (5-dehydro-4-deoxy-D-glucarate-forming), EC 4.2.1.42
   D-Mucic acid => H2O + 5-Dehydro-4-deoxy-D-glucarate  (cytosol)
   Genes: PMEN_RS06095

2. 5-Dehydro-4-deoxy-D-glucarate hydro-lyase (decarboxylating), EC 4.2.1.41
   H+ + 5-Dehydro-4-deoxy-D-glucarate => H2O + CO2 + 2,5-Dioxopentanoate  (cytosol)
   Genes: PMEN_RS06080

3. D-glucarate hydro-lyase, EC 4.2.1.40
   D-Glucarate => H2O + 2-Dehydro-3-deoxy-D-glucarate  (cytosol)
   Genes: PMEN_RS06085 and PMEN_RS06075

4. D-Glucarate hydro-lyase, EC 4.2.1.40
   D-Glucarate => H2O + 5-Dehydro-4-deoxy-D-glucarate  (cytosol)
   Genes: PMEN_RS06085 and PMEN_RS06075